One subsystem of ModelinRefCondition_acglu (SystemsBioinformatics/cbmpy), a genome-scale metabolic model of an organism or community that the file does not name: 7 reactions.
The model file names no subsystems; reactions are grouped by the subsystem or pathway that their identifiers have in BiGG, VMH, KEGG or MetaCyc, so a group may be only a fragment of its pathway.

- NADP+ + Isocitrate => CO2 + NADPH + 2-Oxoglutarate in the cytosol. isocitrate dehydrogenase (NADP), no gene assigned.
- 2-Oxoglutarate + H+ => CO2 + Succinic semialdehyde in the cytosol. 2 oxoglutarate decarboxylase (EC 4.1.1.71), no gene assigned.
- Succinate [cytosol] + FAD [cytosol] <=> FADH2 [extracellular space] + Fumarate [cytosol]. Succinate dehydrogenase (EC 1.3.5.1), no gene assigned.
- H2O + Fumarate <=> L-Malate in the cytosol. fumarase (EC 4.2.1.2), no gene assigned.
- NAD+ + L-Malate <=> H+ + NADH + Oxaloacetate in the cytosol. malate dehydrogenase (EC 1.1.1.299, 1.1.1.37), no gene assigned.
- H2O + Acetyl-CoA + Oxaloacetate => H+ + CoA + Citrate in the cytosol. citrate synthase (EC 2.3.3.1, 2.3.3.16, 2.3.3.3), no gene assigned.
- ATP + CoA + Succinate <=> ADP + Phosphate + Succinyl-CoA in the cytosol. succinyl-CoA synthetase (ADP-forming) (EC 6.2.1.5), no gene assigned.

Subsystem: Citric Acid Cycle